Folate biosynthesis in Caldicellulosiruptor lactoaceticus 6A
Subsystem of Path2Models BMID000000141903, a genome-scale metabolic model of Caldicellulosiruptor lactoaceticus 6A. It holds 16 reactions and 18 genes.
The model assigns no subsystems; reactions are grouped by the KEGG pathway of their KEGG reaction, so a group may be only a fragment of its pathway. Arrows are two-way because the pipeline did not curate directions.

- chorismate(2-) + L-glutamine zwitterion ⇌ 4-amino-4-deoxychorismate(1-) + L-glutamate in the intracellular. chorismate:L-glutamine aminotransferase (EC 2.6.1.85), encoded by Calla_1997 or MetaCyc_GHP3_60_MONOMER or MetaCyc_GHP3_1574_MONOMER.
- H(+) + pyruvate + 4-aminobenzoate ⇌ 4-amino-4-deoxychorismate(1-) in the intracellular. 4-amino-4-deoxychorismate pyruvate-lyase (EC 4.1.3.38), encoded by MetaCyc_GHP3_390_MONOMER.
- Tetrahydrofolyl-[Glu](n) + ATP + L-glutamate ⇌ Tetrahydrofolyl-[Glu](n) + ADP + phosphate in the intracellular. Tetrahydrofolyl-[Glu](n):L-glutamate gamma-ligase (ADP-forming) (EC 6.3.2.17), encoded by Calla_0864.
- ATP + (6S)-5,6,7,8-tetrahydrofolate + L-glutamate ⇌ a tetrahydrofolate-glutamate + ADP + phosphate in the intracellular. Tetrahydrofolate:L-glutamate gamma-ligase (ADP-forming) (EC 6.3.2.17), encoded by Calla_0864.
- H(+) + dihydrofolate(2-) + ADP + phosphate ⇌ ATP + L-glutamate + 7,8-dihydropteroate in the intracellular. 7,8-dihydropteroate:L-glutamate ligase (ADP-forming) (EC 6.3.2.12, 6.3.2.17), encoded by Calla_0864 or MetaCyc_GHP3_877_MONOMER.
- 2-Amino-4-hydroxy-6-hydroxymethyl-7,8-dihydropteridine diphosphate + 4-aminobenzoate ⇌ diphosphate(3-) + 7,8-dihydropteroate in the intracellular. 2-amino-4-hydroxy-6-hydroxymethyl-7,8-dihydropteridine-diphosphate:4-aminobenzoate 2-amino-4-hydroxydihydropteridine-6-methenyltransferase (EC 2.5.1.15), encoded by Calla_2137 or MetaCyc_GHP3_2182_MONOMER.
- H2O + 7,8-dihydropteroate ⇌ 4-aminobenzoate + 2-amino-6-(hydroxymethyl)-7,8-dihydropteridin-4-ol in the intracellular. 2-amino-4-hydroxy-6-hydroxymethyl-7,8-dihydropteridine:4-aminobenzoate 2-amino-4-hydroxydihydropteridine-6-methenyltransferase (EC 2.5.1.15), encoded by Calla_2137.
- H(+) + 2-Amino-4-hydroxy-6-hydroxymethyl-7,8-dihydropteridine diphosphate + AMP ⇌ ATP + 2-amino-6-(hydroxymethyl)-7,8-dihydropteridin-4-ol in the intracellular. ATP:2-amino-4-hydroxy-6-hydroxymethyl-7,8-dihydropteridine 6'-pyrophosphotransferase (EC 2.7.6.3), encoded by Calla_2135 or MetaCyc_GHP3_2180_MONOMER.
- H2O + GTP ⇌ diphosphate(3-) + cyclic pyranopterin monophosphate hydrate in the intracellular. GTP 8,9-lyase (cyclic pyranopterin monophosphate-forming) (EC 4.1.99.18), encoded by Calla_1283 or Calla_1284.
- H(+) + H2O + 7-cyano-7-deazaguanine + ADP + phosphate ⇌ NH4(+) + ATP + 7-carboxy-7-deazaguanine in the intracellular. 7-carboxy-7-carbaguanine:ammonia ligase (ADP-forming) (EC 6.3.4.20), encoded by Calla_2164.
- H(+) + 6-carboxy-5,6,7,8-tetrahydropterin ⇌ NH4(+) + 7-carboxy-7-deazaguanine in the intracellular. 6-carboxy-5,6,7,8-tetrahydropterin ammonia-lyase (EC 4.3.99.3), encoded by Calla_2159.
- 3 H(+) + 7-cyano-7-deazaguanine + 2 NADPH ⇌ 7-ammoniomethyl-7-deazaguanine + 2 NADP(+) in the intracellular. 7-aminomethyl-7-carbaguanine:NADP+ oxidoreductase (EC 1.7.1.13), encoded by Calla_2378 or MetaCyc_GHP3_2432_MONOMER.
- H(+) + dihydrofolate(2-) + NADPH ⇌ NADP(+) + (6S)-5,6,7,8-tetrahydrofolate in the intracellular. 5,6,7,8-tetrahydrofolate:NADP+ oxidoreductase (EC 1.5.1.3), no gene assigned.
- 3 H2O + 7,8-dihydroneopterin 3'-triphosphate(4-) ⇌ 2 H(+) + 3 phosphate + 7,8-dihydroneopterin in the intracellular. 2-Amino-4-hydroxy-6-(erythro-1,2,3-trihydroxypropyl) dihydropteridine triphosphate phosphohydrolase (alkaline optimum) (EC 3.1.3.1), encoded by Calla_2479.
- H(+) + triphosphate(4-) + 6-pyruvoyl-5,6,7,8-tetrahydropterin ⇌ H(+) + 7,8-dihydroneopterin 3'-triphosphate(4-) in the intracellular. 2-amino-4-hydroxy-6-(erythro-1,2,3-trihydroxypropyl) dihydropteridine triphosphate lyase (EC 4.2.3.12), encoded by Calla_0229.
- H(+) + H2O + 7,8-dihydroneopterin 3'-triphosphate(4-) ⇌ 2 H(+) + 6-carboxy-5,6,7,8-tetrahydropterin + triphosphate(4-) + acetaldehyde in the intracellular. 7,8-dihydroneopterin 3'-triphosphate acetaldehyde-lyase (6-carboxy-5,6,7,8-tetrahydropterin and triphosphate-forming) (EC 4.1.2.50), encoded by Calla_0229.

Genes: Calla_1997, MetaCyc_GHP3_60_MONOMER, MetaCyc_GHP3_1574_MONOMER, Calla_0864, MetaCyc_GHP3_877_MONOMER, Calla_2137, MetaCyc_GHP3_2182_MONOMER, Calla_2135, MetaCyc_GHP3_2180_MONOMER, Calla_2479, Calla_0229, Calla_1283, Calla_1284, Calla_2159, Calla_2164, Calla_2378, MetaCyc_GHP3_2432_MONOMER, MetaCyc_GHP3_390_MONOMER